# Glutathione metabolism - Yersinia pestis A1122
KEGG pathway ypt00480
Organism: Yersinia pestis A1122 (Prokaryotes > Bacteria > Enterobacteria > Yersinia)
Genes are placed on KEGG's reference pathway by orthology. The organism may not use every step.
Class: Metabolism > Metabolism of other amino acids

## Glutathione biosynthesis, glutamate => glutathione (module M00118, complete in this genome)
(1) L-Glutamate => gamma-L-Glutamyl-L-cysteine. ATP + L-Glutamate + L-Cysteine <=> ADP + Orthophosphate + gamma-L-Glutamyl-L-cysteine (R00894, EC 6.3.2.2). Catalysed by glutamate---cysteine ligase: A1122_09430.
(2) gamma-L-Glutamyl-L-cysteine => Glutathione. ATP + gamma-L-Glutamyl-L-cysteine + Glycine <=> ADP + Orthophosphate + Glutathione (R00497, EC 6.3.2.3). Catalysed by glutathione synthase: A1122_00330.

## Further reactions
- 5-Oxoproline => L-Glutamate. ATP + 5-Oxoproline + 2 H2O <=> ADP + Orthophosphate + L-Glutamate (R00251, EC 3.5.2.9). Catalysed by 5-oxoprolinase (ATP-hydrolysing) subunit A: A1122_12555; 5-oxoprolinase (ATP-hydrolysing) subunit B: A1122_12565; 5-oxoprolinase (ATP-hydrolysing) subunit C: A1122_12560.
- NADPH + Glutathione disulfide => NADP+ + Glutathione. 2 Glutathione + NADP+ <=> Glutathione disulfide + NADPH + H+ (R00115, EC 1.8.1.7). Catalysed by glutathione reductase (NADPH): A1122_05935.
- Glutathione => Glutathione disulfide. Hydrogen peroxide + 2 Glutathione <=> Glutathione disulfide + 2 H2O (R00274, EC 1.11.1.9). Catalysed by glutathione peroxidase: btuE (A1122_14020).
- Glutathione => Cys-Gly + L-Glutamate. Glutathione + H2O <=> Cys-Gly + L-Glutamate (R00494, EC 3.4.19.13). Catalysed by gamma-glutamyltranspeptidase / glutathione hydrolase: A1122_09980, A1122_09975.
- Cys-Gly => Glycine + L-Cysteine. Cys-Gly + H2O <=> L-Cysteine + Glycine (R00899, EC 3.4.11.1, 3.4.11.2, 3.4.11.23, 3.4.13.-). Catalysed by leucyl aminopeptidase: A1122_08700; aminopeptidase N: pepN (A1122_19220); dipeptidase D: A1122_09835; PepB aminopeptidase: A1122_11770.
- Glutathione + L-Amino acid => (5-L-Glutamyl)-L-amino acid + Cys-Gly. Glutathione + L-Amino acid <=> Cys-Gly + (5-L-Glutamyl)-L-amino acid (R01262, EC 2.3.2.2). Catalysed by gamma-glutamyltranspeptidase / glutathione hydrolase: A1122_09980, A1122_09975.
- RX + Glutathione => R-S-Glutathione. RX + Glutathione <=> Halide + R-S-Glutathione (R03522, EC 2.5.1.18). Catalysed by glutathione S-transferase: A1122_14305, A1122_20460.
- R-S-Glutathione => R-S-Cysteinylglycine + L-Glutamate. R-S-Glutathione + H2O <=> R-S-Cysteinylglycine + L-Glutamate (R03916, EC 2.3.2.2). Catalysed by gamma-glutamyltranspeptidase / glutathione hydrolase: A1122_09980, A1122_09975.
- R-S-Cysteinylglycine => S-Substituted L-cysteine + Glycine. R-S-Cysteinylglycine + H2O <=> S-Substituted L-cysteine + Glycine (R04951, EC 3.4.11.1, 3.4.11.2, 3.4.11.23, 3.4.13.-). Catalysed by leucyl aminopeptidase: A1122_08700; aminopeptidase N: pepN; dipeptidase D: A1122_09835; PepB aminopeptidase: A1122_11770.
- Glutathione => Glutathione disulfide. 2 Glutathione + ROOH <=> Glutathione disulfide + H2O + ROH (R12578, EC 1.11.1.27). Catalysed by glutathione-dependent peroxiredoxin: A1122_06230.
- NADP+ => NADPH. Isocitrate + NADP+ <=> 2-Oxoglutarate + CO2 + NADPH + H+ (R00267, EC 1.1.1.42). Catalysed by isocitrate dehydrogenase: A1122_17675.
- NADP+ => NADPH. 6-Phospho-D-gluconate + NADP+ <=> D-Ribulose 5-phosphate + CO2 + NADPH + H+ (R01528, EC 1.1.1.44). Catalysed by 6-phosphogluconate dehydrogenase: A1122_18195.
- NADP+ => NADPH. beta-D-Glucose 6-phosphate + NADP+ <=> D-Glucono-1,5-lactone 6-phosphate + NADPH + H+ (R02736, EC 1.1.1.363, 1.1.1.49). Catalysed by glucose-6-phosphate 1-dehydrogenase: A1122_15825.
- L-Ornithine => Putrescine. L-Ornithine <=> Putrescine + CO2 (R00670, EC 4.1.1.17). Catalysed by ornithine decarboxylase: A1122_00195.
- Putrescine => Spermidine. S-Adenosylmethioninamine + Putrescine <=> 5'-Methylthioadenosine + Spermidine (R01920, EC 2.5.1.16). Catalysed by spermidine synthase: A1122_08850.
- Cadaverine => Aminopropylcadaverine. S-Adenosylmethioninamine + Cadaverine <=> 5'-Methylthioadenosine + Aminopropylcadaverine (R08359, EC 2.5.1.16). Catalysed by spermidine synthase: A1122_08850.

## Modules complete in this genome
- Glutathione biosynthesis, glutamate => glutathione (M00118)
